One subsystem of GCA_000026225.1 (dienerlab/2026_strain_course), a genome-scale metabolic model of an organism or community that the file does not name: 4 reactions and 4 genes.

1. ATP:sulfate adenylyltransferase, EC 2.7.7.4
   ATP + Sulfate <-> PPi + APS  (cytosol)
   Genes: CU928158_2_289 and CU928158_2_290

2. hydrogen-sulfide:NADP+ oxidoreductase, EC 1.8.1.2
   3 H+ + 3 NADPH + Sulfite -> 3 H2O + 3 NADP + H2S  (cytosol)
   Genes: CU928158_2_276 and CU928158_2_277

3. Hydrogen selenide:NADP+ oxidoreductase, EC 1.8.1.2
   3 H2O + 4 NADP + Selenide <-> 2 H+ + 4 NADPH + Selenite  (cytosol)
   Genes: CU928158_2_276 and CU928158_2_277

4. ATP:selenate adenylyltransferase, EC 2.7.7.4
   ATP + Selenate -> PPi + H+ + Adenylylselenate  (cytosol)
   Genes: CU928158_2_289 and CU928158_2_290

Subsystem: assimilatory sulfate reduction III